Path2Models BMID000000142362: Reactions with no subsystem
Organism: Neisseria meningitidis serogroup B / serotype 15 (strain H44/76)
18 reactions and 28 genes.

1. succinate:acceptor oxidoreductase (MNXR56677_i), EC 1.3.99.1
   AH2 + fumarate(2-) <=> succinate(2-) + an oxidized electron acceptor  (intracellular)
   Genes: NMBH4476_1221 or NMBH4476_1222 or NMBH4476_1223 or NMBH4476_1224

2. O3-acetyl-L-serine:thiosulfate 2-amino-2-carboxyethyltransferase (reducing, L-cysteine-forming) (MNXR15807_i), EC 2.5.1.47, 2.5.1.49, 4.2.99.8
   H(+) + thioredoxin + trioxidosulfanidosulfate(1-) + O-acetyl-L-serine zwitterion <=> thioredoxin disulfide + acetate + L-cysteine zwitterion + HSO(3)(-)  (intracellular)
   Genes: NMBH4476_1421

3. citrate oxaloacetate-lyase (forming acetate from the pro-S carboxymethyl group of citrate) (MNXR1171_i), EC 4.1.3.6
   citrate <=> acetate + oxaloacetate  (intracellular)
   Genes: NMBH4476_1219

4. methanol:hydrogen-peroxide oxidoreductase (MNXR4427_i), EC 1.11.1.21, 1.11.1.6, 1.11.1.7
   2 H2O + formaldehyde <=> methanol + hydrogen peroxide  (intracellular)
   Genes: NMBH4476_0215

5. Cystathionine L-homocysteine-lyase (deaminating) (MNXR14767_i), EC 4.4.1.8
   H2O + cystathionine <=> homocysteine zwitterion + NH4(+) + pyruvate  (intracellular)
   Genes: NMBH4476_1383

6. 2-Acetolactate pyruvate-lyase (carboxylating) (MNXR56370_i), EC 2.2.1.6
   pyruvate + 2-Hydroxyethyl-ThPP <=> H(+) + 2-acetyllactate + Thiamine diphosphate  (intracellular)
   Genes: NMBH4476_0654 or NMBH4476_0655

7. pyruvate:NAD+ 2-oxidoreductase (CoA-acetylating) (MNXR4132_i), EC 1.2.1.-, 1.2.1.51, 1.2.4.1, 1.8.1.4, 2.3.1.12
   CoA + pyruvate + NAD(+) <=> NADH(2-) + CO(2) + acetyl-CoA(4-)  (intracellular)
   Genes: NMBH4476_0875 or NMBH4476_0876 or NMBH4476_0877 or NMBH4476_1216 or NMBH4476_1225

8. Acetyl-CoA:carbon-dioxide ligase (ADP-forming) (MNXR48676_i), EC 6.4.1.2
   acetyl-CoA(4-) + Carboxybiotin-carboxyl-carrier protein <=> malonyl-CoA(5-) + Holo-[carboxylase]  (intracellular)
   Genes: NMBH4476_1032 or NMBH4476_1510 or NMBH4476_1803 or NMBH4476_1804

9. biotin-carboxyl-carrier-protein:carbon-dioxide ligase (ADP-forming) (MNXR48675_i), EC 6.3.4.14
   ATP + bicarbonate + Holo-[carboxylase] <=> Carboxybiotin-carboxyl-carrier protein + ADP + phosphate  (intracellular)
   Genes: NMBH4476_1804 or NMBH4476_1032 or NMBH4476_1510 or NMBH4476_1803

10. 2-Oxoglutarate dehydrogenase complex (MNXR595_i), EC 1.2.1.52, 1.2.4.2, 1.8.1.4, 2.3.1.61
   CoA + 2-oxoglutarate + NAD(+) <=> NADH(2-) + CO(2) + succinyl-CoA(5-)  (intracellular)
   Genes: NMBH4476_0875 or NMBH4476_1216 or NMBH4476_1217 or NMBH4476_1218 or NMBH4476_1225

11. 2-oxoglutarate:[dihydrolipoyllysine-residue succinyltransferase]-lipoyllysine 2-oxidoreductase (decarboxylating, acceptor-succinylating) (MNXR48458_i), EC 1.2.4.2
   2 H(+) + 2-oxoglutarate + Enzyme N6-(lipoyl)lysine <=> CO(2) + [Dihydrolipoyllysine-residue succinyltransferase] S-succinyldihydrolipoyllysine  (intracellular)
   Genes: NMBH4476_0875 or NMBH4476_1216 or NMBH4476_1217 or NMBH4476_1218 or NMBH4476_1225

12. RXN-13158.c (MNXR5662_i), EC 1.1.1.85
   NAD(+) + (2R,3S)-3-isopropylmalate(2-) <=> NADH(2-) + CO(2) + 4-methyl-2-oxopentanoate  (intracellular)
   Genes: NMBH4476_1138

13. L-Histidinol:NAD+ oxidoreductase (MNXR2968_i), EC 1.1.1.23
   3 H(+) + 2 NADH(2-) + L-histidine zwitterion <=> L-histidinol(1+) + H2O + 2 NAD(+)  (intracellular)
   Genes: NMBH4476_0649

14. citrate hydroxymutase (MNXR30608_i), EC 4.2.1.3
   isocitrate(3-) <=> citrate  (intracellular)
   Genes: NMBH4476_0426 or NMBH4476_0659

15. 3-isopropylmalate dehydratase (MNXR6217_i), EC 4.2.1.33
   (2S)-2-isopropylmalate(2-) <=> (2R,3S)-3-isopropylmalate(2-)  (intracellular)
   Genes: NMBH4476_1133 or NMBH4476_1135

16. BIOMASS_REACTION
   glycine + L-tyrosine zwitterion + L-aspartate(1-) + L-lysinium(1+) + L-threonine zwitterion + L-isoleucine zwitterion + L-leucine zwitterion + L-valine zwitterion + L-argininium(1+) + L-asparagine zwitterion + glutamate(1-) + L-glutamine zwitterion + L-proline + L-histidine zwitterion + L-alanine zwitterion + L-serine + L-cysteine zwitterion + L-methionine zwitterion + L-phenylalanine + L-tryptophan zwitterion + AMP + GMP(3-) + CMP + UMP(2-) + dAMP + dGMP(2-) + dCMP(2-) + dTMP + glycogen + ATP => ADP + phosphate + biomass  (biomass)

17. R07465 (MNXR17319_i)
   2-iminoacetate + C15815 + L-tyrosine zwitterion <=> 4-methyl-5-(2-phosphonatooxyethyl)thiazole(2-)  (intracellular)
   Genes: NMBH4476_2016

18. R07464 (MNXR17318_i)
   4-methyl-5-(2-phosphonatooxyethyl)thiazole(2-) <=> C15815 + 1-deoxy-D-xylulose 5-phosphate(2-) + L-tyrosine zwitterion  (intracellular)
   Genes: NMBH4476_2016

Genes: NMBH4476_1221, NMBH4476_1222, NMBH4476_1223, NMBH4476_1224, NMBH4476_1804, NMBH4476_1032, NMBH4476_1510, NMBH4476_1803, NMBH4476_1421, NMBH4476_0654, NMBH4476_0655, NMBH4476_0215, NMBH4476_2016, NMBH4476_1383, NMBH4476_0426, NMBH4476_0659, NMBH4476_0875, NMBH4476_0876, NMBH4476_0877, NMBH4476_1216, NMBH4476_1225, NMBH4476_1217, NMBH4476_1218, NMBH4476_1219, NMBH4476_1138, NMBH4476_1133, NMBH4476_1135, NMBH4476_0649